Cardiolipin Biosynthesis CL(10:0/15:0/15:0/21:0) (SMP0177810, PW179502)

Organism: Homo sapiens
Category: Metabolite Pathway / Metabolic

Description:
Cardiolipin (CL) is an important component of the inner mitochondrial membrane where it constitutes about 20% of the total lipid composition. It is essential for the optimal function of numerous enzymes that are involved in mitochondrial energy metabolism (Wikipedia). Cardiolipin biosynthesis occurs mainly in the mitochondria, but there also exists an alternative synthesis route for CDP-diacylglycerol that takes place in the endoplasmic reticulum. This second route may supplement this pathway. All membrane-localized enzymes are coloured dark green in the image. First, dihydroxyacetone phosphate (or glycerone phosphate) from glycolysis is used by the cytosolic enzyme glycerol-3-phosphate dehydrogenase [NAD(+)] to synthesize sn-glycerol 3-phosphate. Second, the mitochondrial outer membrane enzyme glycerol-3-phosphate acyltransferase esterifies an acyl-group to the sn-1 position of sn-glycerol 3-phosphate to form 1-acyl-sn-glycerol 3-phosphate (lysophosphatidic acid or LPA). Third, the enzyme 1-acyl-sn-glycerol-3-phosphate acyltransferase converts LPA into phosphatidic acid (PA or 1,2-diacyl-sn-glycerol 3-phosphate) by esterifying an acyl-group to the sn-2 position of the glycerol backbone. PA is then transferred to the inner mitochondrial membrane to continue cardiolipin synthesis. Fourth, magnesium-dependent phosphatidate cytidylyltransferase catalyzes the conversion of PA into CDP-diacylglycerol. Fifth, CDP-diacylglycerol--glycerol-3-phosphate 3-phosphatidyltransferase synthesizes phosphatidylglycerophosphate (PGP). Sixth, phosphatidylglycerophosphatase and protein-tyrosine phosphatase dephosphorylates PGP to form phosphatidylglycerol (PG). Last, cardiolipin synthase catalyzes the synthesis of cardiolipin by transferring a phosphatidyl group from a second CDP-diacylglycerol to PG. It requires a divalent metal cation cofactor.

Reactions among these elements:
1. Dihydroxyacetone phosphate + NADH => Glycerol 3-phosphate + NAD; catalyst: Glycerol-3-phosphate dehydrogenase [NAD(+)], cytoplasmic (GPD1)
2. Decanoyl-CoA + Glycerol 3-phosphate => Coenzyme A + LysoPA(10:0/0:0); catalyst: Glycerol-3-phosphate acyltransferase (GPAM), glycerol-3-phosphate acyltransferase
3. LysoPA(10:0/0:0) + Pentadecanoyl-CoA => Coenzyme A + PA(10:0/15:0); catalyst: 1-Acyl-sn-glycerol-3-phosphate acyltransferase epsilon

Proteins:
Glycerol-3-phosphate dehydrogenase [NAD(+)], cytoplasmic (GPD1, P21695); 1-Acyl-sn-glycerol-3-phosphate acyltransferase epsilon (AGPAT5, Q9NUQ2); Phosphatidate cytidylyltransferase 2 (CDS2, O95674); CDP-diacylglycerol--glycerol-3-phosphate 3-phosphatidyltransferase, mitochondrial (PGS1, Q32NB8); Phosphatidylglycerophosphatase and protein-tyrosine phosphatase 1 (PTPMT1, Q8WUK0); Cardiolipin synthase (CRLS1, Q9UJA2); Glycerol-3-phosphate acyltransferase

Genes in the diagram:
GPAM

Metabolites:
CDP-DG(10:0/15:0); Coenzyme A; Cytidine monophosphate; Cytidine triphosphate; Decanoyl-CoA; Dihydroxyacetone phosphate; Glycerol 3-phosphate; Hydrogen Ion; LysoPA(10:0/0:0); NAD; NADH; PA(10:0/15:0); Pentadecanoyl-CoA; PG(16:0/16:0); PGP(10:0/15:0); Phosphate; Pyrophosphate; Water

References:
PMID 16678169, PMID 21173190, PMID 22409430, PMID 16460752, PMID 24549054, PMID 7772607, PMID 14702039, PMID 17974005